dTDP-L-rhamnose biosynthesis in an organism or community that the file does not name
Subsystem of CFT073 (PaulineGHG/aucomana), a genome-scale metabolic model of an organism or community that the file does not name. It holds 4 reactions and 6 genes.

- dTDP-β-L-rhamnose + NADP+ ⇌ dTDP-4-dehydro-β-L-rhamnose + NADPH + H+ in the cytosol. dTDP-6-deoxy-L-mannose:NADP+ 4-oxidoreductase, encoded by (c4417) or (c1001).
- dTTP + H+ + α-D-glucopyranose 1-phosphate → dTDP-α-D-glucose + diphosphate in the cytosol. Glucose-1-phosphate thymidylyltransferase, encoded by (c4709) or (c2489).
- dTDP-α-D-glucose → H2O + dTDP-4-dehydro-6-deoxy-α-D-glucopyranose in the cytosol. dTDP-glucose 4,6-dehydratase, encoded by c4708.
- dTDP-4-dehydro-6-deoxy-α-D-glucopyranose → dTDP-4-dehydro-β-L-rhamnose in the cytosol. dTDP-4-dehydro-6-deoxy-D-glucose 3,5-epimerase, encoded by c2570.

Genes: c2570, c4417, c1001, c4708, c4709, c2489